Citric Acid Cycle in an organism or community that the file does not name
Subsystem of iFermCell356 (e-taan/JIMB), a genome-scale metabolic model of an organism or community that the file does not name. It holds 5 reactions.
The model file names no subsystems; reactions are grouped by the subsystem or pathway that their identifiers have in BiGG, VMH, KEGG or MetaCyc, so a group may be only a fragment of its pathway.

1. Fumarase, EC 4.2.1.2
   Fumarate + H2O <=> L-Malate  (cytosol)

2. Malate dehydrogenase, EC 1.1.1.299, 1.1.1.37
   Oxaloacetate + Nicotinamide adenine dinucleotide - reduced + H+ <=> L-Malate + Nicotinamide adenine dinucleotide  (cytosol)

3. Citrate synthase, EC 2.3.3.1, 2.3.3.16, 2.3.3.3
   Acetyl-CoA + H2O + Oxaloacetate <=> Citrate + Coenzyme A + H+  (cytosol)

4. Aconitate hydratase, EC 4.2.1.3
   Citrate <=> Isocitrate  (cytosol)

5. ATP Citrate Lyase, EC 2.3.3.8, 4.1.3.6
   Coenzyme A [cytosol] + ATP [cytosol] + Citrate [cytosol] + ATP_SLP [extracellular space] => Acetyl-CoA [cytosol] + Oxaloacetate [cytosol] + ADP [cytosol] + xylose-D [cytosol]